Organism: Bos taurus
Category: Metabolite Pathway / Metabolic
Propagated by homology from SMP0017990

Description:
A triglyceride (TG, triacylglycerol, TAG, or triacylglyceride) is an ester derived from glycerol and three fatty acids. Triglycerides are the main constituents of body fat in humans and other animals, as well as vegetable fat. They are also present in the blood to enable the bidirectional transference of adipose fat and blood glucose from the liver, and are a major component of human skin oils (Wikipedia). De novo biosynthesis of triglycerides is also known as the phosphatidic acid pathway, and it is mainly associated with the liver and adipose tissue. All membrane-localized enzymes are coloured dark green in the image. First, dihydroxyacetone phosphate (or glycerone phosphate) from glycolysis is used by the cytosolic enzyme glycerol-3-phosphate dehydrogenase [NAD(+)] to synthesize sn-glycerol 3-phosphate. Second, the mitochondrial outer membrane enzyme glycerol-3-phosphate acyltransferase esterifies an acyl-group to the sn-1 position of sn-glycerol 3-phosphate to form 1-acyl-sn-glycerol 3-phosphate (lysophosphatidic acid or LPA). The next three steps are localized to the endoplasmic reticulum membrane. The enzyme 1-acyl-sn-glycerol-3-phosphate acyltransferase converts LPA into phosphatidic acid (1,2-diacyl-sn-glycerol 3-phosphate) by esterifying an acyl-group to the sn-2 position of the glycerol backbone. Next, magnesium-dependent phosphatidate phosphatase catalyzes the conversion of phosphatidic acid into diacylglycerol. Last, the enzyme diacylglycerol O-acyltransferase synthesizes triacylglycerol from diacylglycerol and a fatty acyl-CoA.

Reactions:
1. NADH + Dihydroxyacetone phosphate + Hydrogen Ion => NAD + Glycerol 3-phosphate; catalyst: Glycerol-3-phosphate dehydrogenase [NAD(+)], cytoplasmic (GPD1)
2. Palmityl-CoA + Glycerol 3-phosphate => Coenzyme A + LPA(16:0/0:0); catalyst: Dihydroxyacetone phosphate acyltransferase (GNPAT)
3. Transport: LPA(16:0/0:0) [Mitochondrial Outer Membrane] => LPA(16:0/0:0) [Endoplasmic Reticulum Membrane]
4. LPA(16:0/0:0) + gamma-Linolenoyl-CoA => Coenzyme A + PA(16:0/18:3(6Z,9Z,12Z)); catalyst: 1-acyl-sn-glycerol-3-phosphate acyltransferase alpha (AGPAT1)
5. PA(16:0/18:3(6Z,9Z,12Z)) + Water => DG(16:0/18:3(6Z,9Z,12Z)/0:0) + Phosphate; catalyst: Lipin 1 (LPIN1)
6. DG(16:0/18:3(6Z,9Z,12Z)/0:0) + alpha-Linolenoyl-CoA => Coenzyme A + TG(16:0/18:3(6Z,9Z,12Z)/18:3(9Z,12Z,15Z)); catalyst: Diacylglycerol O-acyltransferase 1 (DGAT1)

Linked pathways:
Glycolysis via Dihydroxyacetone phosphate

Proteins:
Glycerol-3-phosphate dehydrogenase [NAD(+)], cytoplasmic (GPD1, Q5EA88); Dihydroxyacetone phosphate acyltransferase (GNPAT, A4IF87); Lipin 1 (LPIN1, E1BPE8); Diacylglycerol O-acyltransferase 1 (DGAT1, Q8MK44); 1-acyl-sn-glycerol-3-phosphate acyltransferase alpha (AGPAT1, Q95JH2)

Metabolites:
Coenzyme A; DG(16:0/18:3(6Z,9Z,12Z)/0:0); Dihydroxyacetone phosphate; Glycerol 3-phosphate; Hydrogen Ion; LPA(16:0/0:0); NAD; NADH; PA(16:0/18:3(6Z,9Z,12Z)); Palmityl-CoA; Phosphate; TG(16:0/18:3(6Z,9Z,12Z)/18:3(9Z,12Z,15Z)); Water; alpha-Linolenoyl-CoA; gamma-Linolenoyl-CoA

References:
PMID 8944226, PMID 16305752, PMID 11860120, PMID 19393038, PMID 11827942, PMID 12077321

Pathway: De Novo Triacylglycerol Biosynthesis TG(16:0/18:3(6Z,9Z,12Z)/18:3(9Z,12Z,15Z)) (SMP0074013, PW075029)